One subsystem of AGORA2 Staphylococcus aureus M1248, a genome-scale metabolic model of Staphylococcus aureus M1248, version 2.01: 8 reactions and 8 genes.

- L-alanine + H2O + NAD+ -> H+ + NADH + Ammonium + Pyruvate in the cytosol. L-alanine dehydrogenase (EC 1.4.1.1), encoded by 1158479.3.1315.peg or 1158479.3.1589.peg.
- L-alanine <-> D-alanine in the cytosol. Alanine Racemase (EC 5.1.1.1), encoded by 1158479.3.1983.peg.
- 2 D-alanine + ATP -> ADP + D-Alanyl-D-alanine + H+ + phosphate in the cytosol. D-alanine--D-alanine ligase (EC 6.3.2.4), no gene assigned.
- N(omega)-(L-Arginino)succinate <-> L-arginine + Fumarate in the cytosol. Argininosuccinate Lyase (EC 4.3.2.1), encoded by 1158479.3.1827_25.peg or 1158479.3.832_26.peg.
- L-aspartate + ATP + L-citrulline -> AMP + N(omega)-(L-Arginino)succinate + H+ + Diphosphate in the cytosol. Argininosuccinate Synthase (EC 6.3.4.5), encoded by 1158479.3.833_23.peg.
- L-aspartate + ATP + L-glutamine + H2O -> AMP + L-asparagine + L-glutamate + H+ + Diphosphate in the cytosol. Asparagine Synthase (Glutamine-Hydrolysing) (EC 6.3.5.4), no gene assigned.
- L-asparagine + H2O -> L-aspartate + Ammonium in the cytosol. L-Asparagine Amidohydrolase / Cyanoamino Acid Metabolism / Nitrogen Metabolism Ec:3.5.1.1 Ec:3.5.1.38, encoded by 1158479.3.1353_15.peg.
- 2-Oxoglutarate + L-aspartate <-> L-glutamate + Oxaloacetate in the cytosol. Aspartate Transaminase (EC 2.6.1.1), encoded by 1158479.3.1856.peg.

Subsystem: Alanine and aspartate metabolism